A KEGG organism pathway
Organism: Microbacterium sp. PAMC 28756 (Prokaryotes > Bacteria > Actinomycetota > Microbacterium)
Projected from a reference pathway through KEGG orthologs, so not all of it need apply to this organism.

[Reaction sequence 1]
1) D-Fructose 6-phosphate <=> D-Mannose 6-phosphate. D-Mannose 6-phosphate <=> D-Fructose 6-phosphate (R00772, EC 5.3.1.8). Catalysed by mannose-6-phosphate isomerase: AXH82_12580.
2) D-Mannose 6-phosphate <=> D-Mannose 1-phosphate (R01818, EC 5.4.2.8). Catalysed by phosphomannomutase: AXH82_00735.
3) D-Mannose 1-phosphate => GDP-mannose. GTP + D-Mannose 1-phosphate <=> Diphosphate + GDP-mannose (R00885, EC 2.7.7.13). Catalysed by mannose-1-phosphate guanylyltransferase: AXH82_00830.

[Further reactions]
D-Fructose => D-Fructose 6-phosphate. ATP + D-Fructose <=> ADP + D-Fructose 6-phosphate (R00760, EC 2.7.1.4). Catalysed by fructokinase: AXH82_10325.
D-Fructose 6-phosphate => D-Fructose 1,6-bisphosphate. ATP + D-Fructose 6-phosphate <=> ADP + D-Fructose 1,6-bisphosphate (R00756, EC 2.7.1.11). Catalysed by ATP-dependent phosphofructokinase / diphosphate-dependent phosphofructokinase: AXH82_13380.
D-Fructose 1,6-bisphosphate => D-Fructose 6-phosphate. D-Fructose 1,6-bisphosphate + H2O <=> D-Fructose 6-phosphate + Orthophosphate (R00762, EC 3.1.3.11). Catalysed by fructose-1,6-bisphosphatase II: glpX (AXH82_11895).
D-Fructose 6-phosphate <=> D-Fructose 1,6-bisphosphate. Diphosphate + D-Fructose 6-phosphate <=> Orthophosphate + D-Fructose 1,6-bisphosphate (R00764, EC 2.7.1.90). Catalysed by ATP-dependent phosphofructokinase / diphosphate-dependent phosphofructokinase: AXH82_13380.
D-Fructose 1,6-bisphosphate <=> D-Glyceraldehyde 3-phosphate. D-Fructose 1,6-bisphosphate <=> Glycerone phosphate + D-Glyceraldehyde 3-phosphate (R01068, EC 4.1.2.13). Catalysed by fructose-bisphosphate aldolase, class II: AXH82_11890, AXH82_07510.
D-Glyceraldehyde 3-phosphate <=> Glycerone phosphate (R01015, EC 5.3.1.1). Catalysed by triosephosphate isomerase (TIM): AXH82_16485.
D-Fructose 1-phosphate <=> Glycerone phosphate + D-Glyceraldehyde (R02568, EC 4.1.2.13). Catalysed by fructose-bisphosphate aldolase, class II: AXH82_11890, AXH82_07510.
L-Rhamnose <=> L-Rhamnulose (R02437, EC 5.3.1.14). Catalysed by L-rhamnose isomerase / sugar isomerase: AXH82_09525.
L-Rhamnulose => L-Rhamnulose 1-phosphate. ATP + L-Rhamnulose <=> ADP + L-Rhamnulose 1-phosphate (R03014, EC 2.7.1.5). Catalysed by rhamnulokinase: AXH82_09510.
L-Rhamnonate => 2-Dehydro-3-deoxy-L-rhamnonate. L-Rhamnonate <=> 2-Dehydro-3-deoxy-L-rhamnonate + H2O (R03774, EC 4.2.1.90). Catalysed by L-rhamnonate dehydratase: AXH82_06725.
2,4-Diketo-3-deoxy-L-fuconate => (S)-Lactate. 2,4-Diketo-3-deoxy-L-fuconate + H2O <=> (S)-Lactate + Pyruvate (R10691, EC 3.7.1.26). Catalysed by 2,4-didehydro-3-deoxy-L-rhamnonate hydrolase: AXH82_06710.
D-Sorbitol <=> D-Fructose. D-Sorbitol + NAD+ <=> D-Fructose + NADH + H+ (R00875, EC 1.1.1.14). Catalysed by L-iditol 2-dehydrogenase: AXH82_05715.
D-Allose 6-phosphate <=> D-Allulose 6-phosphate (R09030, EC 5.3.1.6). Catalysed by ribose 5-phosphate isomerase B: AXH82_14495.
L-Fucose => L-Fucono-1,5-lactone. L-Fucose + NAD+ <=> L-Fucono-1,5-lactone + NADH + H+ (R08926, EC 1.1.1.122). Catalysed by D-threo-aldose 1-dehydrogenase: AXH82_04375, AXH82_04500.
L-Fucono-1,5-lactone => L-Fuconate. L-Fucono-1,5-lactone + H2O <=> L-Fuconate (R10689, EC 3.1.1.120). Catalysed by L-fucono-1,5-lactonase: AXH82_04380.
L-Fuconate => 2-Dehydro-3-deoxy-L-fuconate. L-Fuconate <=> 2-Dehydro-3-deoxy-L-fuconate + H2O (R03688, EC 4.2.1.68). Catalysed by L-fuconate dehydratase: AXH82_04505.
D-Mannitol 1-phosphate <=> D-Fructose 6-phosphate. D-Mannitol 1-phosphate + NAD+ <=> D-Fructose 6-phosphate + NADH + H+ (R00758, EC 1.1.1.17). Catalysed by mannitol-1-phosphate 5-dehydrogenase: AXH82_00775.
D-Mannitol 1-phosphate <=> Mannitol. D-Mannitol 1-phosphate + H2O <=> Mannitol + Orthophosphate (R02167, EC 3.1.3.22). Catalysed by mannitol-1-/sugar-/sorbitol-6-phosphatase: AXH82_03525.
Mannitol => D-Mannitol 1-phosphate. Protein N(pi)-phospho-L-histidine + Mannitol <=> Protein histidine + D-Mannitol 1-phosphate (R02704, EC 2.7.1.197). Catalysed by mannitol PTS system EIIA component: AXH82_00770; mannitol PTS system EIICBA or EIICB component: AXH82_00765.

This pathway is Fructose and mannose metabolism - Microbacterium sp. PAMC 28756.
KEGG pathway mip00051
Class: Metabolism > Carbohydrate metabolism

[Modules complete in this genome]
GDP-Man biosynthesis, Fru-6P => GDP-Man (M01000)
